One subsystem of EMBL GEMs Staphylococcus xylosus HKUOPL8, a genome-scale metabolic model of Staphylococcus xylosus HKUOPL8: 19 reactions and 26 genes.
The model file names no subsystems; reactions are grouped by the subsystem or pathway that their identifiers have in BiGG, VMH, KEGG or MetaCyc, so a group may be only a fragment of its pathway.

reaction | equation | compartment | EC | gene rule | PMID
Alcohol dehydrogenase (ethanol, NADP) | Ethanol + NADP+ <=> Acetaldehyde + H+ + NADPH | cytosol | 1.1.1.1, 1.1.1.184, 1.1.1.2 | DYA11_RS12620 [WP_029378804_1] | -
Enolase | D-Glycerate 2-phosphate <=> H2O + Phosphoenolpyruvate | cytosol | 4.2.1.11 | eno [WP_029377649_1] | -
Pyruvate kinase | ADP + H+ + Phosphoenolpyruvate => ATP + Pyruvate | cytosol | 2.7.1.40 | WP_038678707.1 | -
L-lactate dehydrogenase | L-Lactate + NAD+ <=> H+ + NADH + Pyruvate | cytosol | 1.1.1.27 | DYA11_RS05595 [WP_029377003_1] or DYA11_RS01585 [WP_038679204_1] | -
Pyruvate dehydrogenase | CoA + NAD+ + Pyruvate => Acetyl-CoA + CO2 + NADH | cytosol | 2.3.1.12 | DYA11_RS08820 [WP_017724146_1] and lpdA [WP_029379071_1] and DYA11_RS08815 [WP_029379072_1] | -
Glycine-cleavage complex | NAD+ + Dihydrolipolprotein => H+ + NADH + Lipoylprotein | cytosol | 1.8.1.4 | lpdA [WP_029377216_1] or lpdA [WP_029379071_1] | -
Phosphoglycerate mutase | D-Glycerate 2-phosphate <=> 3-Phospho-D-glycerate | cytosol | 5.4.2.12 | DYA11_RS12150 [WP_029376870_1] or gpmI [WP_029377650_1] or DYA11_RS02725 [WP_029378343_1] or cidR [WP_029378738_1] or DYA11_RS12375 [WP_029378845_1] | -
Phosphoglycerate kinase | 3-Phospho-D-glycerate + ATP <=> 3-Phospho-D-glyceroyl phosphate + ADP | cytosol | 2.7.2.3 | WP_038678151.1 | -
Glyceraldehyde-3-phosphate dehydrogenase | Glyceraldehyde 3-phosphate + NAD+ + Phosphate <=> 3-Phospho-D-glyceroyl phosphate + H+ + NADH | cytosol | 1.2.1.59 | gap [WP_029377079_1] or gap [WP_029377653_1] | -
Fructose-bisphosphate aldolase | D-Fructose 1,6-bisphosphate <=> Dihydroxyacetone phosphate + Glyceraldehyde 3-phosphate | cytosol | 4.1.2.13 | fdaB [WP_029377997_1] or WP_029378079.1 | -
Triose-phosphate isomerase | Dihydroxyacetone phosphate <=> Glyceraldehyde 3-phosphate | cytosol | 5.3.1.1 | tpiA [WP_029377651_1] | -
Fructose-bisphosphatase | D-Fructose 1,6-bisphosphate + H2O => D-Fructose 6-phosphate + Phosphate | cytosol | 3.1.3.11 | WP_029378258.1 | -
Phosphofructokinase | ATP + D-Fructose 6-phosphate => ADP + D-Fructose 1,6-bisphosphate + H+ | cytosol | 2.7.1.11 | pfkA [WP_029377067_1] | -
Glucose-6-phosphate isomerase | D-Glucose 6-phosphate <=> D-Fructose 6-phosphate | cytosol | 5.3.1.9 | DYA11_RS09390 [WP_038678222_1] | -
Glucose-6-phosphate phosphatase | D-Glucose 6-phosphate + H2O => D-Glucose + Phosphate | cytosol | 3.1.3.9 | DYA11_RS02210 [WP_029378241_1] | -
Hexokinase (D-glucose:ATP) | ATP + D-Glucose => ADP + D-Glucose 6-phosphate + H+ | cytosol | 2.7.1.2 | DYA11_RS06620 [WP_029377187_1] or DYA11_RS01615 [WP_029378128_1] | -
Glycogen phosphorylase | Glycogen + Phosphate => D-Glucose 1-phosphate | cytosol | - | - | -
Glucose-1-phosphate adenylyltransferase | ATP + D-Glucose 1-phosphate + H+ => ADPglucose + Diphosphate | cytosol | 2.7.7.27 | galU [WP_029377725_1] | -
Glycogen synthase (ADPGlc) | ADPglucose => ADP + Glycogen + H+ | cytosol | 2.4.1.21 | bshA [WP_029377262_1] | -

Genes: DYA11_RS12620, eno, fdaB, WP_029378079.1, WP_029378258.1, DYA11_RS02210, gap, lpdA, bshA, galU, DYA11_RS06620, DYA11_RS01615, DYA11_RS05595, DYA11_RS01585, DYA11_RS08820, DYA11_RS08815, pfkA, DYA11_RS09390, WP_038678151.1, DYA11_RS12150, gpmI, DYA11_RS02725, cidR, DYA11_RS12375, WP_038678707.1, tpiA

Subsystem: Glycolysis / Gluconeogenesis